Fatty acid biosynthesis in Lacticaseibacillus rhamnosus
Subsystem of Lactobacillus rhamnosus strain ASCC 1521 (Tjmoutinho/Lactobacillus), a genome-scale metabolic model of Lacticaseibacillus rhamnosus. It holds 12 reactions and 5 genes.
The model file names no subsystems; reactions are grouped by the subsystem or pathway that their identifiers have in BiGG, VMH, KEGG or MetaCyc, so a group may be only a fragment of its pathway.

- CoA + H+ + hexadecanoyl-acp <=> Palmitoyl-CoA + ACP in the cytosol. [Acyl-carrier-protein] acetyltransferase, encoded by 47715_._211_._peg_._2016.
- H+ + Malonyl-CoA + ACP <=> CoA + Malonyl-acyl-carrierprotein- in the cytosol. Malonyl-CoA:[acyl-carrier-protein] S-malonyltransferase (EC 2.3.1.39, 2.3.1.85, 2.3.1.86), encoded by 47715_._211_._peg_._2016.
- Butyryl-ACP + Malonyl-acyl-carrierprotein- => CO2 + 3-Oxohexanoyl-[acp] + ACP in the cytosol. butyryl-[acyl-carrier protein]:malonyl-[acyl-carrier-protein] C-acyltransferase (decarboxylating) (EC 2.3.1.179, 2.3.1.180, 2.3.1.41), encoded by 47715_._211_._peg_._2014 and 47715_._211_._peg_._2019.
- Acetyl-CoA + ACP <=> CoA + Acetyl-ACP in the cytosol. acetyl-CoA:[acyl-carrier-protein] S-acetyltransferase (EC 2.3.1.179, 2.3.1.180, 2.3.1.38), encoded by 47715_._211_._peg_._2014 and 47715_._211_._peg_._2019.
- Malonyl-acyl-carrierprotein- + Acetyl-ACP => CO2 + Acetoacetyl-ACP + ACP in the cytosol. Acyl-[acyl-carrier-protein]:malonyl-[acyl-carrier-protein] C-acyltransferase (decarboxylating) (EC 2.3.1.179, 2.3.1.180, 2.3.1.41), encoded by 47715_._211_._peg_._2014 and 47715_._211_._peg_._2019.
- H+ + Hexanoyl-ACP + Malonyl-acyl-carrierprotein- => CO2 + 3-oxooctanoyl-acp + ACP in the cytosol. hexanoyl-[acyl-carrier protein]:malonyl-[acyl-carrier-protein] C-acyltransferase (decarboxylating) (EC 2.3.1.179, 2.3.1.180, 2.3.1.41), encoded by 47715_._211_._peg_._2014 and 47715_._211_._peg_._2019.
- Decanoyl-ACP + Malonyl-acyl-carrierprotein- => CO2 + 3-oxododecanoyl-acp + ACP in the cytosol. Decanoyl-[acyl-carrier protein]:malonyl-[acyl-carrier-protein] C-acyltransferase (decarboxylating) (EC 2.3.1.179, 2.3.1.180, 2.3.1.41), encoded by 47715_._211_._peg_._2014 and 47715_._211_._peg_._2019.
- Dodecanoyl-ACP + Malonyl-acyl-carrierprotein- => CO2 + 3-oxotetradecanoyl-acp + ACP in the cytosol. dodecanoyl-[acyl-carrier-protein]:malonyl-[acyl-carrier-protein] C-acyltransferase (decarboxylating) (EC 2.3.1.179, 2.3.1.180, 2.3.1.41), encoded by 47715_._211_._peg_._2014 and 47715_._211_._peg_._2019.
- Myristoyl-ACP + Malonyl-acyl-carrierprotein- => CO2 + 3-oxohexadecanoyl-acp + ACP in the cytosol. Tetradecanoyl-[acyl-carrier protein]:malonyl-[acyl-carrier-protein] C-acyltransferase (decarboxylating) (EC 2.3.1.179, 2.3.1.180, 2.3.1.41), encoded by 47715_._211_._peg_._2014 and 47715_._211_._peg_._2019.
- Octanoyl-ACP + Malonyl-acyl-carrierprotein- => CO2 + 3-oxodecanoyl-acp + ACP in the cytosol. Octanoyl-[acyl-carrier protein]:malonyl-[acyl-carrier-protein] C-acyltransferase (decarboxylating) (EC 2.3.1.179, 2.3.1.180, 2.3.1.41), encoded by 47715_._211_._peg_._2014 and 47715_._211_._peg_._2019.
- ATP + CoA + Palmitate => PPi + AMP + H+ + Palmitoyl-CoA in the cytosol. Palmitate:CoA ligase (AMP-forming) (EC 6.2.1.3), encoded by 47715_._211_._peg_._795.
- ATP + Acetyl-CoA + H2CO3 <=> ADP + Phosphate + H+ + Malonyl-CoA in the cytosol. Acetyl-CoA:carbon-dioxide ligase (ADP-forming) (EC 6.4.1.2), encoded by 47715_._211_._peg_._1739.

Genes: 47715_._211_._peg_._2014, 47715_._211_._peg_._2019, 47715_._211_._peg_._2016, 47715_._211_._peg_._795, 47715_._211_._peg_._1739